A KEGG organism pathway
Organism: Paenibacillus bovis (Prokaryotes > Bacteria > Bacilli > Paenibacillus)
Projected from a reference pathway through KEGG orthologs, so not all of it need apply to this organism.

Reaction sequence 1
1. D-Fructose 6-phosphate => D-Glucosamine 6-phosphate. L-Glutamine + D-Fructose 6-phosphate <=> L-Glutamate + D-Glucosamine 6-phosphate (R00768, EC 2.6.1.16). Catalysed by glutamine---fructose-6-phosphate transaminase (isomerizing): AR543_21665.
2. D-Glucosamine 6-phosphate => alpha-D-Glucosamine 1-phosphate. alpha-D-Glucosamine 1-phosphate <=> D-Glucosamine 6-phosphate (R02060, EC 5.4.2.10). Catalysed by phosphoglucosamine mutase: AR543_21670.
3. alpha-D-Glucosamine 1-phosphate => N-Acetyl-alpha-D-glucosamine 1-phosphate. Acetyl-CoA + alpha-D-Glucosamine 1-phosphate <=> CoA + N-Acetyl-alpha-D-glucosamine 1-phosphate (R05332, EC 2.3.1.157). Catalysed by bifunctional UDP-N-acetylglucosamine pyrophosphorylase / glucosamine-1-phosphate N-acetyltransferase: AR543_03035.
4. N-Acetyl-alpha-D-glucosamine 1-phosphate => UDP-N-acetyl-alpha-D-glucosamine. UTP + N-Acetyl-alpha-D-glucosamine 1-phosphate <=> Diphosphate + UDP-N-acetyl-alpha-D-glucosamine (R00416, EC 2.7.7.23). Catalysed by bifunctional UDP-N-acetylglucosamine pyrophosphorylase / glucosamine-1-phosphate N-acetyltransferase: AR543_03035.
5. UDP-N-acetyl-alpha-D-glucosamine => UDP-N-acetyl-3-(1-carboxyvinyl)-D-glucosamine. Phosphoenolpyruvate + UDP-N-acetyl-alpha-D-glucosamine <=> UDP-N-acetyl-3-(1-carboxyvinyl)-D-glucosamine + Orthophosphate (R00660, EC 2.5.1.7). Catalysed by UDP-N-acetylglucosamine 1-carboxyvinyltransferase: AR543_03360, AR543_22635.
6. UDP-N-acetyl-3-(1-carboxyvinyl)-D-glucosamine => UDP-N-acetylmuramate. UDP-N-acetylmuramate + NAD+ <=> UDP-N-acetyl-3-(1-carboxyvinyl)-D-glucosamine + NADH + H+ (R03191, EC 1.3.1.98). Catalysed by UDP-N-acetylmuramate dehydrogenase: AR543_13225. Alternatively: UDP-N-acetylmuramate + NADP+ <=> UDP-N-acetyl-3-(1-carboxyvinyl)-D-glucosamine + NADPH + H+ (R03192, EC 1.3.1.98). Catalysed by UDP-N-acetylmuramate dehydrogenase: AR543_13225.

Reaction sequence 2
1. D-Glucose 1-phosphate => dTDP-glucose. dTTP + D-Glucose 1-phosphate <=> Diphosphate + dTDP-glucose (R02328, EC 2.7.7.24). Catalysed by glucose-1-phosphate thymidylyltransferase: AR543_22225.
2. dTDP-glucose => dTDP-4-oxo-6-deoxy-D-glucose. dTDP-glucose <=> dTDP-4-oxo-6-deoxy-D-glucose + H2O (R06513, EC 4.2.1.46). Catalysed by dTDP-glucose 4,6-dehydratase: AR543_22215.
3. dTDP-4-oxo-6-deoxy-D-glucose <=> dTDP-4-dehydro-beta-L-rhamnose (R06514, EC 5.1.3.13). Catalysed by dTDP-4-dehydrorhamnose 3,5-epimerase: AR543_22220.
4. dTDP-4-dehydro-beta-L-rhamnose => dTDP-L-rhamnose. dTDP-L-rhamnose + NADP+ <=> dTDP-4-dehydro-beta-L-rhamnose + NADPH + H+ (R02777, EC 1.1.1.133). Catalysed by dTDP-4-dehydrorhamnose reductase: AR543_22210.

Reaction sequence 3
1. alpha-D-Glucose => alpha-D-Glucose 6-phosphate. ATP + alpha-D-Glucose <=> ADP + alpha-D-Glucose 6-phosphate (R01786, EC 2.7.1.2). Catalysed by glucokinase: AR543_03595, AR543_05040.
2. alpha-D-Glucose 6-phosphate => D-Glucose 1-phosphate. D-Glucose 1-phosphate <=> alpha-D-Glucose 6-phosphate (R00959, EC 5.4.2.2). Catalysed by phosphoglucomutase: AR543_22610.
3. D-Glucose 1-phosphate => UDP-glucose. UTP + D-Glucose 1-phosphate <=> Diphosphate + UDP-glucose (R00289, EC 2.7.7.9). Catalysed by UTP--glucose-1-phosphate uridylyltransferase: AR543_05110, AR543_21400, AR543_22285, AR543_22290.

Reaction sequence 4
1. alpha-D-Galactose => alpha-D-Galactose 1-phosphate. ATP + alpha-D-Galactose <=> ADP + alpha-D-Galactose 1-phosphate (R01092, EC 2.7.1.6). Catalysed by galactokinase: AR543_15965, AR543_19525.
2. alpha-D-Galactose 1-phosphate => UDP-alpha-D-galactose. UDP-glucose + alpha-D-Galactose 1-phosphate <=> D-Glucose 1-phosphate + UDP-alpha-D-galactose (R00955, EC 2.7.7.12). Catalysed by UDPglucose--hexose-1-phosphate uridylyltransferase: AR543_19515.

Reaction sequence 5
1. GDP-mannose => GDP-4-dehydro-6-deoxy-D-mannose. GDP-mannose <=> GDP-4-dehydro-6-deoxy-D-mannose + H2O (R00888, EC 4.2.1.47). Catalysed by GDPmannose 4,6-dehydratase: AR543_05125.
2. GDP-4-dehydro-6-deoxy-D-mannose => GDP-L-fucose. GDP-L-fucose + NADP+ <=> GDP-4-dehydro-6-deoxy-D-mannose + NADPH + H+ (R05692, EC 1.1.1.271). Catalysed by GDP-L-fucose synthase: AR543_05120.

Reaction sequence 6 (genes listed for only part of it)
1. D-Fructose 6-phosphate <=> D-Mannose 6-phosphate. D-Mannose 6-phosphate <=> D-Fructose 6-phosphate (R00772, EC 5.3.1.8). Catalysed by mannose-6-phosphate isomerase: AR543_09070.
2. D-Mannose 6-phosphate => D-Mannose 1-phosphate. Reaction R01818. No gene is listed for this step.
3. D-Mannose 1-phosphate => GDP-mannose. GTP + D-Mannose 1-phosphate <=> Diphosphate + GDP-mannose (R00885, EC 2.7.7.13). Catalysed by mannose-1-phosphate guanylyltransferase: AR543_05165.
4. GDP-mannose => GDP-4-dehydro-6-deoxy-D-mannose. Reaction R00888 (AR543_05125), as in step 1 of reaction sequence 5.
5. GDP-4-dehydro-6-deoxy-D-mannose => GDP-4-amino-4,6-dideoxy-alpha-D-mannose. Reaction R10460. No gene is listed for this step.

Reaction sequence 7 (genes listed for only part of it)
1. UDP-glucose => UDP-glucuronate. UDP-glucose + H2O + 2 NAD+ <=> UDP-glucuronate + 2 NADH + 2 H+ (R00286, EC 1.1.1.22). Catalysed by UDPglucose 6-dehydrogenase: AR543_05175.
2. UDP-glucuronate => UDP-D-xylose. UDP-glucuronate <=> UDP-D-xylose + CO2 (R01384, EC 4.1.1.35). Catalysed by UDP-glucuronate decarboxylase: AR543_01970.
3. UDP-D-xylose <=> UDP-L-arabinose. Reaction R01473. No gene is listed for this step.

Further reactions
  dTDP-3,4-dioxo-2,6-dideoxy-D-glucose => dTDP-4-oxo-2,6-dideoxy-D-glucose. dTDP-3,4-dioxo-2,6-dideoxy-D-glucose + NADPH + H+ <=> dTDP-4-oxo-2,6-dideoxy-D-glucose + NADP+ (R05526, EC 1.1.1.384). Catalysed by dTDP-3,4-didehydro-2,6-dideoxy-alpha-D-glucose 3-reductase: AR543_09655.
  UDP-N-acetyl-alpha-D-glucosamine <=> UDP-N-acetyl-D-mannosamine (R00420, EC 5.1.3.14). Catalysed by UDP-N-acetylglucosamine 2-epimerase (non-hydrolysing): AR543_22695.
  UDP-glucose <=> UDP-alpha-D-galactose (R00291, EC 5.1.3.2). Catalysed by UDP-glucose 4-epimerase: AR543_19520.
  D-Glucose 1-phosphate => ADP-glucose. ATP + D-Glucose 1-phosphate <=> Diphosphate + ADP-glucose (R00948, EC 2.7.7.27). Catalysed by glucose-1-phosphate adenylyltransferase: AR543_12760, AR543_12765, AR543_15090.
  alpha-D-Glucose 6-phosphate <=> D-Fructose 6-phosphate (R13199, EC 5.3.1.9). Catalysed by glucose-6-phosphate isomerase: AR543_08620.
  D-Fructose => D-Fructose 6-phosphate. ATP + D-Fructose <=> ADP + D-Fructose 6-phosphate (R00760, EC 2.7.1.4). Catalysed by fructokinase: AR543_09320.

The pathway described above: Biosynthesis of nucleotide sugars - Paenibacillus bovis
KEGG pathway pbv01250
Class: Pathway map

Modules complete in this genome
  UDP-Glc biosynthesis, Glc => UDP-Glc (M00549)
  UDP-Gal biosynthesis, Gal => UDP-Gal (M00554)
  dTDP-L-Rha biosynthesis, Glc-1P => dTDP-L-Rha (M00793)
  UDP-GlcNAc biosynthesis, prokaryotes, Fru-6P => UDP-GlcNAc (M00909)
  UDP-MurNAc biosynthesis, Fru-6P => UDP-MurNAc (M00995)
  GDP-L-Fuc biosynthesis, GDP-Man => GDP-L-Fuc (M01016)
